One subsystem of Ax_model_Jan_17_2025 (sDiegoMart/coralme), a genome-scale metabolic model of Achromobacter: 171 reactions and 155 genes.

1. Xylulokinase, EC 2.7.1.17
   D-Xylulose + ATP => H+ + D-Xylulose 5-phosphate + ADP  (cytosol)
   Genes: 222.273.peg.5512

2. L-ribulose-phosphate 4-epimerase, EC 5.1.3.4
   L-Ribulose 5-phosphate <=> D-Xylulose 5-phosphate  (cytosol)
   Genes: 222.273.peg.2420

3. Phosphopentomutase, EC 5.4.2, 5.4.2.2, 5.4.2.7
   Alpha-D-Ribose 1-phosphate <=> Alpha-D-Ribose 5-phosphate  (cytosol)
   Genes: 222.273.peg.4343 or 222.273.peg.5351

4. Ribose 5-phosphate phosphatase
   Alpha-D-Ribose 5-phosphate + H2O => D-Ribose + Phosphate  (cytosol)
   Genes: 222.273.peg.3441

5. Ribokinase, EC 2.7.1.15
   D-Ribose + ATP => Alpha-D-Ribose 5-phosphate + H+ + ADP  (cytosol)
   Genes: 222.273.peg.994

6. Arabinose-5-phosphate isomerase, EC 5.3.1.13
   D-Ribulose 5-phosphate <=> D-Arabinose 5-phosphate  (cytosol)
   Genes: 222.273.peg.5742

7. Aldehyde dehydrogenase (acetaldehyde, NADP), EC 1.2.1.-, 1.2.1.4, 1.2.1.5
   Nicotinamide adenine dinucleotide phosphate + H2O + Acetaldehyde => Acetate + 2 H+ + Nicotinamide adenine dinucleotide phosphate - reduced  (cytosol)
   Genes: 222.273.peg.4225 or 222.273.peg.444 or 222.273.peg.5278 or 222.273.peg.3091 or 222.273.peg.6042

8. L-rhamnose isomerase, EC 5.3.1.14
   L-Rhamnose <=> L-Rhamnulose  (cytosol)

9. Rhamnulokinase, EC 2.7.1.5
   ATP + L-Rhamnulose => H+ + ADP + L-Rhamnulose 1-phosphate  (cytosol)

10. Rhamnulose-1-phosphate aldolase, EC 4.1.2.19
   L-Rhamnulose 1-phosphate <=> Dihydroxyacetone phosphate + L-Lactaldehyde  (cytosol)
   Genes: 222.273.peg.4188

11. Tagatose-bisphosphate aldolase, EC 4.1.2.40
   D-Tagatose 1,6-biphosphate <=> Dihydroxyacetone phosphate + Glyceraldehyde 3-phosphate  (cytosol)
   Genes: 222.273.peg.4860

12. Glycerol-3-phosphate dehydrogenase (NADP), EC 1.1.1.94
   Glycerol 3-phosphate + Nicotinamide adenine dinucleotide phosphate <=> Dihydroxyacetone phosphate + H+ + Nicotinamide adenine dinucleotide phosphate - reduced  (cytosol)
   Genes: 222.273.peg.5693

13. L-fuculose 1-phosphate aldolase, EC 4.1.2.17
   L-Fuculose 1-phosphate <=> Dihydroxyacetone phosphate + L-Lactaldehyde  (cytosol)
   Genes: 222.273.peg.5663

14. Alkaline phosphatase, EC 3.1.3, 3.1.3.1, 3.1.3.2
   Dihydroxyacetone phosphate + H2O => Phosphate + Dihydroxyacetone  (cytosol)
   Genes: 222.273.peg.2524 or 222.273.peg.4402

15. Dihydroxyacetone phosphotransferase, EC 2.7.1.121
   Phosphoenolpyruvate + Dihydroxyacetone => Dihydroxyacetone phosphate + Pyruvate  (cytosol)
   Genes: 222.273.peg.2198

16. 2-dehydro-3-deoxy-6-phosphogalactonate aldolase, EC 4.1.2.21, 4.1.2.55
   2-Dehydro-3-deoxy-D-galactonate 6-phosphate <=> Glyceraldehyde 3-phosphate + Pyruvate  (cytosol)
   Genes: 222.273.peg.5492

17. Glyceraldehyde-3-phosphate phosphatase
   Glyceraldehyde 3-phosphate + H2O => D-Glyceraldehyde + Phosphate  (cytosol)
   Genes: 222.273.peg.3441

18. Alcohol dehydrogenase (glycerol), EC 1.1.1.21, 1.1.1.72
   D-Glyceraldehyde + H+ + Nicotinamide adenine dinucleotide - reduced <=> Nicotinamide adenine dinucleotide + Glycerol  (cytosol)
   Genes: 222.273.peg.4820

19. Glycerol kinase, EC 2.7.1.30
   ATP + Glycerol => H+ + Glycerol 3-phosphate + ADP  (cytosol)
   Genes: 222.273.peg.577 or 222.273.peg.3903

20. Glycerol-3-phosphatase, EC 3.1.3.2, 3.1.3.21
   Glycerol 3-phosphate + H2O => Phosphate + Glycerol  (cytosol)
   Genes: 222.273.peg.4402

21. Glycerol dehydrogenase, EC 1.1.1.6
   Nicotinamide adenine dinucleotide + Glycerol => H+ + Dihydroxyacetone + Nicotinamide adenine dinucleotide - reduced  (cytosol)
   Genes: 222.273.peg.4282

22. Methylisocitrate lyase, EC 4.1.3.30
   Methylisocitrate <=> Succinate + Pyruvate  (cytosol)
   Genes: 222.273.peg.1478 or 222.273.peg.1479

23. 2-dehydro-3-deoxy-D-arabinonate Aldolase
   2-dehydro-3-deoxy-D-arabinonate <=> Pyruvate + Glycolaldehyde  (cytosol)
   Genes: 222.273.peg.4477

24. 2-keto-3-deoxy-L-rhamnonate aldolase
   2-dehydro-3-deoxy-L-rhamnonate <=> L-Lactaldehyde + Pyruvate  (cytosol)
   Genes: 222.273.peg.4016

25. Lacaldehyde reductase (S-propane-1,2-diol forming), EC 1.1.1.77
   H+ + L-Lactaldehyde + Nicotinamide adenine dinucleotide - reduced <=> Nicotinamide adenine dinucleotide + (S)-Propane-1,2-diol  (cytosol)
   Genes: 222.273.peg.6042

26. Lactaldehyde dehydrogenase, EC 1.2.1.22
   Nicotinamide adenine dinucleotide + L-Lactaldehyde + H2O => 2 H+ + L-Lactate + Nicotinamide adenine dinucleotide - reduced  (cytosol)
   Genes: 222.273.peg.4583

27. Lacaldehyde reductase (S-propane-1,2-diol forming)
   H+ + L-Lactaldehyde + Nicotinamide adenine dinucleotide phosphate - reduced => Nicotinamide adenine dinucleotide phosphate + (S)-Propane-1,2-diol  (cytosol)
   Genes: 222.273.peg.4820 or 222.273.peg.3134

28. Propanoyl-CoA: succinate CoA-transferase, EC 2.8.3.1
   Propanoyl-CoA + Succinate => Propionate (n-C3:0) + Succinyl-CoA  (cytosol)
   Genes: 222.273.peg.4714

29. Acetate-CoA ligase (ADP-forming), EC 6.2.1.13
   ATP + Propionate (n-C3:0) + Coenzyme A => ADP + Phosphate + Propanoyl-CoA  (cytosol)
   Genes: 222.273.peg.1435 or 222.273.peg.1431

30. Phosphate acetyltransferase, EC 2.3.1.222, 2.3.1.8
   Phosphate + Propanoyl-CoA => Propanoyl phosphate + Coenzyme A  (cytosol)
   Genes: 222.273.peg.2725 or 222.273.peg.4906

31. Propionate kinase, EC 2.7.2.15
   Propanoyl phosphate + ADP <=> ATP + Propionate (n-C3:0)  (cytosol)
   Genes: 222.273.peg.4908

32. 2-methylcitrate synthase, EC 2.3.3.5
   Propanoyl-CoA + H2O + Oxaloacetate => H+ + 2-Methylcitrate + Coenzyme A  (cytosol)
   Genes: 222.273.peg.1477

33. 2-methylcitrate dehydratase, EC 4.2.1.79
   2-Methylcitrate => Cis-2-Methylaconitate + H2O  (cytosol)
   Genes: 222.273.peg.1476

34. 2-methylisocitrate dehydratase, EC 4.2.1.99
   Cis-2-Methylaconitate + H2O <=> Methylisocitrate  (cytosol)
   Genes: 222.273.peg.4738

35. Propanoyl-CoA:NADP+ 2-oxidoreductase, EC 1.3.1.-, 1.3.1.84
   Propanoyl-CoA + Nicotinamide adenine dinucleotide phosphate <=> H+ + Nicotinamide adenine dinucleotide phosphate - reduced + Propenoyl-CoA  (cytosol)
   Genes: 222.273.peg.4820

36. D-mannonate hydrolyase, EC 4.2.1.8
   D-Mannonate => 2-Dehydro-3-deoxy-D-gluconate + H2O  (cytosol)
   Genes: 222.273.peg.551

37. 2-dehydro-3-deoxygluconokinase, EC 2.7.1.178, 2.7.1.45
   2-Dehydro-3-deoxy-D-gluconate + ATP => H+ + ADP + 2-Dehydro-3-deoxy-D-gluconate 6-phosphate  (cytosol)
   Genes: 222.273.peg.1039

38. Altronate hydrolase, EC 4.2.1.7
   D-Altronate => 2-Dehydro-3-deoxy-D-gluconate + H2O  (cytosol)
   Genes: 222.273.peg.2909

39. Phosphomannomutase, EC 5.4.2.8
   D-Mannose 1-phosphate <=> D-Mannose 6-phosphate  (cytosol)
   Genes: 222.273.peg.4343 or 222.273.peg.5351

40. Mannose-6-phosphate isomerase, EC 5.3.1.8
   D-Mannose 6-phosphate <=> D-Fructose 6-phosphate  (cytosol)
   Genes: 222.273.peg.2242 or 222.273.peg.4349

41. Sorbitol-6-phosphate dehydrogenase, EC 1.1.1.140
   Nicotinamide adenine dinucleotide + D-Sorbitol 6-phosphate <=> H+ + D-Fructose 6-phosphate + Nicotinamide adenine dinucleotide - reduced  (cytosol)
   Genes: 222.273.peg.4285

42. D-fructose 6-phosphate phosphatase
   H2O + D-Fructose 6-phosphate => D-Fructose + Phosphate  (cytosol)
   Genes: 222.273.peg.3441

43. Xylose isomerase, EC 5.3.1.5
   D-Glucose <=> D-Fructose  (cytosol)

44. Hexokinase (D-fructose:ATP), EC 2.7.1.1, 2.7.1.4
   D-Fructose + ATP => H+ + ADP + D-Fructose 6-phosphate  (cytosol)

45. Allulose 6-phosphate epimerase, EC 5.1.3, 5.1.3.-
   Allulose 6-phosphate <=> D-Fructose 6-phosphate  (cytosol)
   Genes: 222.273.peg.405

46. Mannose 6-phosphate phosphatase
   H2O + D-Mannose 6-phosphate => Phosphate + D-Mannose  (cytosol)
   Genes: 222.273.peg.3441

47. UDPglucose 4-epimerase, EC 5.1.3.2
   UDPglucose <=> UDPgalactose  (cytosol)
   Genes: 222.273.peg.4341 or 222.273.peg.5340 or 222.273.peg.5479 or 222.273.peg.5905

48. Cinnamate dioxygenase, EC 1.14.12.19
   H+ + O2 + Trans-Cinnamate + Nicotinamide adenine dinucleotide - reduced => Nicotinamide adenine dinucleotide + Cis-3-(3-carboxyethenyl)-3,5-cyclohexadiene-1,2-diol  (cytosol)
   Genes: 222.273.peg.1028 and 222.273.peg.628 and 222.273.peg.3010

49. 2,3-dihydroxycinnamate dehydrogenase, EC 1.3.1.87
   Nicotinamide adenine dinucleotide + Cis-3-(3-carboxyethenyl)-3,5-cyclohexadiene-1,2-diol => H+ + 2,3-dihydroxicinnamic acid + Nicotinamide adenine dinucleotide - reduced  (cytosol)
   Genes: 222.273.peg.5583

50. Galactitol-1-phosphate dehydrogenase, EC 1.1.1.251, 1.1.1.
   Nicotinamide adenine dinucleotide + Galactitol 1-phosphate <=> H+ + D-Tagatose 6-phosphate + Nicotinamide adenine dinucleotide - reduced  (cytosol)
   Genes: 222.273.peg.547

51. Mannonate oxidoreductase, EC 1.1.1.57
   Nicotinamide adenine dinucleotide + D-Mannonate <=> H+ + D-Fructuronate + Nicotinamide adenine dinucleotide - reduced  (cytosol)
   Genes: 222.273.peg.552 or 222.273.peg.5288

52. Glucuronate isomerase (D-glucuronate), EC 5.3.1.12
   D-Glucuronate <=> D-Fructuronate  (cytosol)

53. Phosphoglycolate phosphatase, EC 3.1.3.18
   2-Phosphoglycolate + H2O => Glycolate + Phosphate  (cytosol)
   Genes: 222.273.peg.404

54. Glycolate oxidase
   Glycolate + Ubiquinone-8 => Glyoxylate + Ubiquinol-8  (cytosol)
   Genes: 222.273.peg.1748 and 222.273.peg.1746 and 222.273.peg.1747

55. Glycolate oxidase
   Glycolate + 2-Demethylmenaquinone 8 => Glyoxylate + 2-Demethylmenaquinol 8  (cytosol)
   Genes: 222.273.peg.1748 and 222.273.peg.1746 and 222.273.peg.1747

56. 2,5-diketo-D-gluconate reductase (NADPH), EC 1.1.1, 1.1.1.215
   H+ + 2,5-diketo-D-gluconate + Nicotinamide adenine dinucleotide phosphate - reduced => Nicotinamide adenine dinucleotide phosphate + 5-Dehydro-D-gluconate  (cytosol)
   Genes: 222.273.peg.3682

57. L-idonate 5-dehydrogenase, EC 1.1.1.264, 1.1.1.366
   H+ + 5-Dehydro-D-gluconate + Nicotinamide adenine dinucleotide - reduced <=> L-Idonate + Nicotinamide adenine dinucleotide  (cytosol)
   Genes: 222.273.peg.547

58. L-indonate 5-dehydrogenase (NADP), EC 1.1.1.264
   H+ + 5-Dehydro-D-gluconate + Nicotinamide adenine dinucleotide phosphate - reduced => L-Idonate + Nicotinamide adenine dinucleotide phosphate  (cytosol)
   Genes: 222.273.peg.547

59. 5-dehydro-D-gluconate reductase, EC 1.1.1, 1.1.1.69
   H+ + 5-Dehydro-D-gluconate + Nicotinamide adenine dinucleotide phosphate - reduced => D-Gluconate + Nicotinamide adenine dinucleotide phosphate  (cytosol)
   Genes: 222.273.peg.72

60. Gluconokinase, EC 2.7.1.12
   ATP + D-Gluconate => H+ + ADP + 6-Phospho-D-gluconate  (cytosol)

61. Phosphogluconate phosphatase
   6-Phospho-D-gluconate + H2O => Phosphate + D-Gluconate  (cytosol)
   Genes: 222.273.peg.5107

62. 5-keto-D-gluconate 5-reductase
   Nicotinamide adenine dinucleotide + D-Gluconate <=> H+ + 5-Dehydro-D-gluconate + Nicotinamide adenine dinucleotide - reduced  (cytosol)
   Genes: 222.273.peg.72 or 222.273.peg.1215

63. Adenosine hydrolase, EC 3.2.2.1, 3.2.2.7, 3.2.2.8
   Adenosine + H2O => D-Ribose + Adenine  (cytosol)
   Genes: 222.273.peg.5584

64. Phosphoglucomutase, EC 5.4.2.2, 5.4.2.5, 5.4.2.8
   D-Glucose 1-phosphate <=> D-Glucose 6-phosphate  (cytosol)
   Genes: 222.273.peg.4343 or 222.273.peg.5351

65. Fructose-1-phosphate kinase, EC 2.7.1.56
   D-Fructose 1-phosphate + ATP => H+ + ADP + D-Fructose 1,6-bisphosphate  (cytosol)

66. Trehalose-phosphatase, EC 3.1.3.12
   H2O + Alpha,alpha'-Trehalose 6-phosphate => Phosphate + Trehalose  (cytosol)
   Genes: 222.273.peg.4908

67. 2,5-diketo-D-gluconate reductase
   H+ + 2,5-diketo-D-gluconate + Nicotinamide adenine dinucleotide phosphate - reduced => 2-Dehydro-L-gulonate + Nicotinamide adenine dinucleotide phosphate  (cytosol)
   Genes: 222.273.peg.5172 or 222.273.peg.2259

68. 2-dehydro-L-gulonate reductase (NADH)
   H+ + 2-Dehydro-L-gulonate + Nicotinamide adenine dinucleotide - reduced => L-Idonate + Nicotinamide adenine dinucleotide  (cytosol)
   Genes: 222.273.peg.3682

69. 2-dehydro-L-gulonate reductase (NADPH)
   H+ + 2-Dehydro-L-gulonate + Nicotinamide adenine dinucleotide phosphate - reduced => L-Idonate + Nicotinamide adenine dinucleotide phosphate  (cytosol)
   Genes: 222.273.peg.3682

70. 2-Dehydro-L-gulonate reductase to gluconate (NADH)
   H+ + 2-Dehydro-L-gulonate + Nicotinamide adenine dinucleotide - reduced => Nicotinamide adenine dinucleotide + D-Gluconate  (cytosol)
   Genes: 222.273.peg.3682

71. 2-Dehydro-L-gulonate reductase to gluconate (NADPH)
   H+ + 2-Dehydro-L-gulonate + Nicotinamide adenine dinucleotide phosphate - reduced => D-Gluconate + Nicotinamide adenine dinucleotide phosphate  (cytosol)
   Genes: 222.273.peg.3682

72. L-arabinose isomerase, EC 5.3.1.4, 5.3.1.5
   L-Arabinose <=> L-Ribulose  (cytosol)

73. L-ribulokinase (L-ribulose), EC 2.7.1.16
   ATP + L-Ribulose => H+ + ADP + L-Ribulose 5-phosphate  (cytosol)

74. 3-(3-hydroxy-phenyl)propionate hydroxylase, EC 1.14.13.127
   H+ + O2 + 3-(3-hydroxy-phenyl)propionate + Nicotinamide adenine dinucleotide - reduced => 3-(2,3-Dihydroxyphenyl)propanoate + Nicotinamide adenine dinucleotide + H2O  (cytosol)
   Genes: 222.273.peg.945

75. L-ascorbate 6-phosphate lactonase, EC 3.1.1, 3.1.1.-
   L-ascorbate-6-phosphate + H2O => 3-keto-L-gulonate-6-phosphate + H+  (cytosol)

76. 3-keto-L-gulonate 6-phosphate decarboxylase, EC 4.1.1.85
   3-keto-L-gulonate-6-phosphate + H+ => L-Xylulose 5-phosphate + CO2  (cytosol)

77. L-xylulose 5-phosphate 3-epimerase, EC 5.-.-.-, 5.1.3.22
   L-Xylulose 5-phosphate => L-Ribulose 5-phosphate  (cytosol)

78. 2-hydroxy-6-ketonona-2,4-dienedioic acid hydrolase, EC 3.7.1.14
   H2O + 2-Hydroxy-6-oxonona-2,4-diene-1,9-dioate => H+ + Succinate + 2-Oxopent-4-enoate  (cytosol)
   Genes: 222.273.peg.5608

79. 2-oxopent-4-enoate hydratase, EC 4.2.1.80
   H2O + 2-Oxopent-4-enoate => 4-Hydroxy-2-oxopentanoate  (cytosol)
   Genes: 222.273.peg.3008

80. 2-O-alpha-mannosyl-6-phosphate-D-glycerate hydrolase, EC 3.2.1.170
   2(alpha-D-Mannosyl-6-phosphate)-D-glycerate + H2O => (R)-Glycerate + D-Mannose 6-phosphate  (cytosol)
   Genes: 222.273.peg.5298

81. Tartronate semialdehyde reductase, EC 1.1.1, 1.1.1.60
   H+ + 2-Hydroxy-3-oxopropanoate + Nicotinamide adenine dinucleotide - reduced <=> Nicotinamide adenine dinucleotide + (R)-Glycerate  (cytosol)
   Genes: 222.273.peg.857

82. N-acetylmannosamine 6-phosphate epimerase, EC 5.1.3.9
   N-Acetyl-D-mannosamine 6-phosphate <=> N-Acetyl-D-glucosamine 6-phosphate  (cytosol)
   Genes: 222.273.peg.463

83. N-acetylglucosamine-6-phosphate deacetylase, EC 3.5.1.25
   N-Acetyl-D-glucosamine 6-phosphate + H2O => Acetate + D-Glucosamine 6-phosphate  (cytosol)

84. Glucosamine-6-phosphate deaminase, EC 3.5.99.6
   H2O + D-Glucosamine 6-phosphate => Ammonium + D-Fructose 6-phosphate  (cytosol)

85. Taurine dioxygenase, EC 1.14.11.17
   2-Oxoglutarate + O2 + Taurine => H+ + Sulfite + Aminoacetaldehyde + Succinate + CO2  (cytosol)
   Genes: 222.273.peg.6079

86. Maltodextrin glucosidase (maltotriose), EC 3.2.1.20
   H2O + Maltotriose => Maltose + D-Glucose  (cytosol)
   Genes: 222.273.peg.917

87. D-glucose O-acetyltransferase, EC 2.3.1.79
   Acetyl-CoA + D-Glucose <=> 6-Acetyl-D-glucose + Coenzyme A  (cytosol)
   Genes: 222.273.peg.3325

88. Amylomaltase (maltopentaose), EC 2.4.1.25
   Maltose + Maltopentaose => D-Glucose + Maltohexaose  (cytosol)
   Genes: 222.273.peg.2943

89. Maltodextrin glucosidase (maltohexaose), EC 3.2.1.20
   Maltohexaose + H2O => D-Glucose + Maltopentaose  (cytosol)
   Genes: 222.273.peg.917

90. Maltodextrin glucosidase (maltopentaose), EC 3.2.1.20, 3.2.1.74
   Maltopentaose + H2O => D-Glucose + Maltotetraose  (cytosol)
   Genes: 222.273.peg.917

91. Amylomaltase (maltotetraose), EC 2.4.1.25
   Maltose + Maltotetraose => D-Glucose + Maltopentaose  (cytosol)
   Genes: 222.273.peg.2943

92. Amylomaltase (maltohexaose), EC 2.4.1.25
   Maltose + Maltohexaose => D-Glucose + Maltoheptaose  (cytosol)
   Genes: 222.273.peg.2943

93. Maltodextrin glucosidase (maltoheptaose), EC 3.2.1.20
   H2O + Maltoheptaose => D-Glucose + Maltohexaose  (cytosol)
   Genes: 222.273.peg.917

94. Amylomaltase (maltotriose), EC 2.4.1.25
   Maltose + Maltotriose => D-Glucose + Maltotetraose  (cytosol)
   Genes: 222.273.peg.2943

95. Maltose O-acetyltransferase, EC 2.3.1.79
   Acetyl-CoA + Maltose <=> Acetyl-maltose + Coenzyme A  (cytosol)
   Genes: 222.273.peg.3325

96. N-Acetylneuraminate lyase, EC 4.1.3.3
   N-Acetylneuraminate => N-Acetyl-D-mannosamine + Pyruvate  (cytosol)
   Genes: 222.273.peg.4477

97. Phenylpropanoate Dioxygenase, EC 1.14.12.19
   H+ + O2 + Phenylpropanoate + Nicotinamide adenine dinucleotide - reduced => Nicotinamide adenine dinucleotide + Cis-3-(3-carboxyethyl)-3,5-cyclohexadiene-1,2-diol  (cytosol)
   Genes: 222.273.peg.1028 and 222.273.peg.628 and 222.273.peg.3010

98. 2,3-dihydroxyphenylpropionate dehydrogenase, EC 1.3.1.87
   Nicotinamide adenine dinucleotide + Cis-3-(3-carboxyethyl)-3,5-cyclohexadiene-1,2-diol => H+ + 3-(2,3-Dihydroxyphenyl)propanoate + Nicotinamide adenine dinucleotide - reduced  (cytosol)
   Genes: 222.273.peg.5583

99. 3-hydroxycinnamate hydroxylase, EC 1.14.13.127
   H+ + O2 + 3-hydroxycinnamic acid + Nicotinamide adenine dinucleotide - reduced => 2,3-dihydroxicinnamic acid + Nicotinamide adenine dinucleotide + H2O  (cytosol)
   Genes: 222.273.peg.945

100. Malate decarboxylating oxidoreductase (decarboxylating), EC 1.1.1.83
   Nicotinamide adenine dinucleotide + D-Malate => Pyruvate + Nicotinamide adenine dinucleotide - reduced + CO2  (cytosol)
   Genes: 222.273.peg.2039

101. UDPgalactose pyrophosphohydrolase, EC 3.6.1.45
   H2O + UDPgalactose => Alpha-D-Galactose 1-phosphate + 2 H+ + UMP  (periplasm)
   Genes: 222.273.peg.313

102. UDP-N-acetyl-D-glucosamine pyrophosphohydrolase (periplasm), EC 3.6.1.45
   H2O + UDP-N-acetyl-D-glucosamine => 2 H+ + N-Acetyl-D-glucosamine 1-phosphate + UMP  (periplasm)
   Genes: 222.273.peg.313

103. UDP-N-acetyl-D-galactosamine pyrophosphohydrolase (periplasm), EC 3.6.1.45
   H2O + UDP-N-acetyl-D-galactosamine => 2 H+ + N-Acetyl-D-galactosamine 1-phosphate + UMP  (periplasm)
   Genes: 222.273.peg.313

104. UDP-D-glucuronate pyrophosphohydrolase (periplasm)
   H2O + UDP-D-glucuronate => 2 H+ + D-Glucuronate 1-phosphate + UMP  (periplasm)
   Genes: 222.273.peg.313

105. Ribose 1-phosphokinase
   Alpha-D-Ribose 1-phosphate + ATP => H+ + D-Ribose 1,5-bisphosphate + ADP  (cytosol)

106. Ribose-1,5-bisphosphokinase, EC 2.7.4.23
   D-Ribose 1,5-bisphosphate + ATP => ADP + 5-Phospho-alpha-D-ribose 1-diphosphate  (cytosol)
   Genes: 222.273.peg.4876

107. 3-keto-L-gulonate kinase, EC 2.7.1.53
   ATP + 3-Dehydro-L-gulonate => 3-keto-L-gulonate-6-phosphate + H+ + ADP  (cytosol)
   Genes: 222.273.peg.577

108. Allose kinase, EC 2.7.1.55
   D-Allose + ATP => H+ + ADP + D-Allose 6-phosphate  (cytosol)
   Genes: 222.273.peg.933

109. Allose 6-phosphate isomerase, EC 5.3.1.6
   D-Allose 6-phosphate <=> Allulose 6-phosphate  (cytosol)
   Genes: 222.273.peg.1932

110. Propane-1,2-diol:NADP+ 1-oxidoreductase, EC 1.1.1
   H+ + Nicotinamide adenine dinucleotide phosphate - reduced + D-Lactaldehyde => (R)-Propane-1,2-diol + Nicotinamide adenine dinucleotide phosphate  (cytosol)
   Genes: 222.273.peg.4225

111. Galactarate dehydratase, EC 4.2.1.42
   D-Galactarate => 5-Dehydro-4-deoxy-D-glucarate + H2O  (cytosol)
   Genes: 222.273.peg.2909

112. 5-dehydro-4-deoxyglucarate aldolase, EC 4.1.2.20
   5-Dehydro-4-deoxy-D-glucarate => 2-Hydroxy-3-oxopropanoate + Pyruvate  (cytosol)
   Genes: 222.273.peg.3998

113. Hydroxypyruvate isomerase, EC 5.3.1.22
   Hydroxypyruvate <=> 2-Hydroxy-3-oxopropanoate  (cytosol)
   Genes: 222.273.peg.5651 or 222.273.peg.5652

114. Methylmalonyl-CoA decarboxylase, EC 4.1.1.41, 4.1.1.9
   H+ + (S)-Methylmalonyl-CoA => Propanoyl-CoA + CO2  (cytosol)
   Genes: 222.273.peg.4654

115. 2,5-diketo-D-gluconate reductase (NADH)
   H+ + 2,5-diketo-D-gluconate + Nicotinamide adenine dinucleotide - reduced => Nicotinamide adenine dinucleotide + 5-Dehydro-D-gluconate  (cytosol)
   Genes: 222.273.peg.3682

116. Glycerol 2-phosphate phosphatase (periplasmic), EC 3.1.3.19
   H2O + Glycerol 2-phosphate => Glycerol + Phosphate  (periplasm)
   Genes: 222.273.peg.1661

117. UDPglucose pyrophosphohydrolase, EC 3.6.1.45, 3.6.1.8, 3.6.1.9
   H2O + UDPglucose => 2 H+ + D-Glucose 1-phosphate + UMP  (periplasm)
   Genes: 222.273.peg.2637

118. Aldehyde dehydrogenase (propanal, NADP)
   Nicotinamide adenine dinucleotide phosphate + H2O + Propanal => 2 H+ + Propionate (n-C3:0) + Nicotinamide adenine dinucleotide phosphate - reduced  (cytosol)
   Genes: 222.273.peg.4225 or 222.273.peg.5278

119. Galactonate dehydratase, EC 4.2.1.140, 4.2.1.6
   D-Galactonate => H2O + 2-Dehydro-3-deoxy-D-galactonate  (cytosol)
   Genes: 222.273.peg.5493

120. 2-dehydro-3-deoxygalactonokinase, EC 2.7.1.178, 2.7.1.58
   ATP + 2-Dehydro-3-deoxy-D-galactonate => H+ + ADP + 2-Dehydro-3-deoxy-D-galactonate 6-phosphate  (cytosol)
   Genes: 222.273.peg.5491

121. 2 deoxyglucose 6 phosphatase, EC 3.1.3.68
   2 Deoxy D glucose 6 phosphate + H2O => Phosphate + 2 Deoxy D glucose  (cytosol)
   Genes: 222.273.peg.3441

122. 2-Oxobutanoate formate lyase, EC 2.3.1, 2.3.1.54
   2-Oxobutanoate + Coenzyme A => Propanoyl-CoA + Formate  (cytosol)

123. Formyl-CoA Transferase, EC 2.8.3.16
   Oxalate + Formyl-CoA(4-) <=> Oxalyl-CoA + Formate  (cytosol)
   Genes: 222.273.peg.466

124. Oxalyl-CoA decarboxylase, EC 4.1.1.8
   H+ + Oxalyl-CoA => Formyl-CoA(4-) + CO2  (cytosol)
   Genes: 222.273.peg.900

125. 6-phospho-beta-glucosidase
   6-Phospho-beta-D-glucosyl-(1,4)-D-glucose + H2O => D-Glucose + D-Glucose 6-phosphate  (cytosol)

126. D(-)-tartrate dehydratase, EC 4.2.1.81
   D-tartrate => H2O + Oxaloacetate  (cytosol)
   Genes: 222.273.peg.967

127. L-galactonate oxidoreductase, EC 1.1.1.
   Nicotinamide adenine dinucleotide + L-Galactonate => H+ + D-Tagaturonate + Nicotinamide adenine dinucleotide - reduced  (cytosol)
   Genes: 222.273.peg.4820 or 222.273.peg.547 or 222.273.peg.3134

128. L-xylulokinase, EC 2.7.1.53
   ATP + L-Xylulose => H+ + L-Xylulose 5-phosphate + ADP  (cytosol)
   Genes: 222.273.peg.577

129. 3,5-cyclic-nucleotide phosphodiesterase
   Cyclic diguanosine monophosphate + H2O => H+ + 5-Phosphoguanylyl(3->5)guanosine  (cytosol)
   Genes: 222.273.peg.5412 or 222.273.peg.2398 or 222.273.peg.5120 or 222.273.peg.616

130. Aldehyde dehydrogenase (phenylacetaldehyde, NAD), EC 1.2.1.39, 1.2.1.5
   Nicotinamide adenine dinucleotide + Phenylacetaldehyde + H2O <=> 2 H+ + Phenylacetic acid + Nicotinamide adenine dinucleotide - reduced  (cytosol)
   Genes: 222.273.peg.2048

131. Phenylacetate-CoA ligase, EC 6.2.1.30
   Phenylacetic acid + ATP + Coenzyme A => Phenylacetyl-CoA + Diphosphate + AMP  (cytosol)
   Genes: 222.273.peg.1611

132. Phenylacetyl-CoA thioesterase
   Phenylacetyl-CoA + H2O => H+ + Phenylacetic acid + Coenzyme A  (cytosol)
   Genes: 222.273.peg.1610

133. Ring 1,2-phenylacetyl-CoA epoxidase (NADPH)
   H+ + Phenylacetyl-CoA + O2 + Nicotinamide adenine dinucleotide phosphate - reduced => Nicotinamide adenine dinucleotide phosphate + H2O + Ring 1,2-epoxyphenylacetyl-CoA  (cytosol)
   Genes: 222.273.peg.1603

134. Ring 1,2-epoxyphenylacetyl-CoA isomerase (oxepin-CoA forming)
   Ring 1,2-epoxyphenylacetyl-CoA <=> 2-oxepin-2(3H)-ylideneacetyl-CoA  (cytosol)
   Genes: 222.273.peg.1609

135. Oxepin-CoA hydrolase/ 3-oxo-5,6-dehydrosuberyl-CoA semialdehyde dehydrogenase (NADP+)
   Nicotinamide adenine dinucleotide phosphate + 2 H2O + 2-oxepin-2(3H)-ylideneacetyl-CoA => 2 H+ + 3-oxo-5,6-dehydrosuberyl-CoA + Nicotinamide adenine dinucleotide phosphate - reduced  (cytosol)
   Genes: 222.273.peg.4337

136. 3-oxo-5,6-dehydrosuberyl-CoA thiolase, EC 2.3.1.223
   3-oxo-5,6-dehydrosuberyl-CoA + Coenzyme A => Acetyl-CoA + 2,3-dehydroadipyl-CoA  (cytosol)
   Genes: 222.273.peg.1609 and 222.273.peg.3978

137. 2,3-dehydroadipyl-CoA hydratase, EC 4.2.1.17
   H2O + 2,3-dehydroadipyl-CoA <=> (3S)-3-Hydroxyadipyl-CoA  (cytosol)
   Genes: 222.273.peg.461 or 222.273.peg.462 or 222.273.peg.619 or 222.273.peg.966 or 222.273.peg.989 or 222.273.peg.2407 or 222.273.peg.3063 or 222.273.peg.3516 or 222.273.peg.3725 or 222.273.peg.3857 or 222.273.peg.4368 or 222.273.peg.4386 or 222.273.peg.4817

138. 3-hydroxyadipyl-CoA dehydrogenase (NAD+), EC 1.1.1.157, 1.1.1.35
   Nicotinamide adenine dinucleotide + (3S)-3-Hydroxyadipyl-CoA <=> H+ + 3-Oxoadipyl-CoA + Nicotinamide adenine dinucleotide - reduced  (cytosol)
   Genes: 222.273.peg.4284 or 222.273.peg.5600 or 222.273.peg.467 or 222.273.peg.2393 or 222.273.peg.4370 or 222.273.peg.4706

139. 3-oxoadipyl-CoA thiolase, EC 2.3.1.16, 2.3.1.174
   3-Oxoadipyl-CoA + Coenzyme A => Acetyl-CoA + Succinyl-CoA  (cytosol)
   Genes: 222.273.peg.125 or 222.273.peg.2440 or 222.273.peg.3517 or 222.273.peg.3850 or 222.273.peg.4142 or 222.273.peg.4149 or 222.273.peg.4367 or 222.273.peg.4371 or 222.273.peg.4657 or 222.273.peg.3978

140. Acetyl-CoA:acetoacetyl-CoA transferase, EC 2.8.3.8, 2.8.3.9
   Acetyl-CoA + Acetoacetate => Acetate + Acetoacetyl-CoA  (cytosol)
   Genes: 222.273.peg.1443 and 222.273.peg.1444

141. Acetyl-CoA:butyrate-CoA transferase, EC 2.8.3.8
   Acetyl-CoA + Butyrate (n-C4:0) => Acetate + Butanoyl-CoA  (cytosol)
   Genes: 222.273.peg.1443 and 222.273.peg.1444

142. Acetyl-CoA:hexanoate-CoA transferase, EC 2.8.3.8
   Acetyl-CoA + Hexanoate (n-C6:0) => Acetate + Hexanoyl-CoA (n-C6:0CoA)  (cytosol)
   Genes: 222.273.peg.1443 and 222.273.peg.1444

143. D-xylonate dehydratase
   D-Xylonate <=> H2O + 2-dehydro-3-deoxy-D-arabinonate  (cytosol)
   Genes: 222.273.peg.867

144. 1-O-Methyl-Beta-D-glucuronidase
   1-O-methyl-Beta-D-glucuronate + H2O => D-Glucuronate + Methanol  (cytosol)

145. Myo-Inositol:oxygen oxidoreductase, EC 1.13.99.1
   O2 + Myo-Inositol <=> H+ + D-Glucuronate + H2O  (cytosol)

146. 1,3-propanediol dehydrogenase
   H+ + 3-Hydroxypropanal + Nicotinamide adenine dinucleotide phosphate - reduced <=> 1,3-Propanediol + Nicotinamide adenine dinucleotide phosphate  (cytosol)
   Genes: 222.273.peg.4419 or 222.273.peg.4594

147. Glycerol-2-phosphate phosphatase, EC 3.1.3.19
   Glycerol 2-phosphate + H2O => Phosphate + Glycerol  (cytosol)
   Genes: 222.273.peg.4434

148. 2-hydroxyethyldisulfide reductase
   2 Reduced glutathione + 2-hydroxyethyldisulfide => 2 Mercaptoethanol + Oxidized glutathione  (cytosol)
   Genes: 222.273.peg.2701

149. 7-?-hydroxysteroid dehydrogenase
   Nicotinamide adenine dinucleotide + Cholate c => H+ + 3?,12?-dihydroxy-7-oxo-5?-cholan-24-oate + Nicotinamide adenine dinucleotide - reduced  (cytosol)
   Genes: 222.273.peg.5583

150. Phenylhydantoinase
   Phenylhydantoin + H2O => Phenylureidoacetic acid  (cytosol)
   Genes: 222.273.peg.5440

151. Hydroxyphenylacetyl-CoA thioesterase
   3,4-dihydroxyphenylacetyl-CoA + H2O => H+ + 3-4-Dihydroxyphenylacetate + Coenzyme A  (cytosol)
   Genes: 222.273.peg.1610

152. Chito-oligosaccharide mono-deacetylase
   Diacetylchitobiose-6-phosphate + H2O => Acetate + N-monoacetylchitobiose 6'-phosphate  (cytosol)
   Genes: 222.273.peg.1495 or 222.273.peg.5852

153. NADPH-dependent curcumin reductase
   H+ + Curcumin + Nicotinamide adenine dinucleotide phosphate - reduced => Nicotinamide adenine dinucleotide phosphate + Dihydrocurcumin  (cytosol)
   Genes: 222.273.peg.3337

154. NADPH-dependent dihydrocurcumin reductase
   H+ + Nicotinamide adenine dinucleotide phosphate - reduced + Dihydrocurcumin => Nicotinamide adenine dinucleotide phosphate + Tetrahydrocurcumin  (cytosol)
   Genes: 222.273.peg.3337

155. Erythrose-4-phosphate phosphatase
   D-Erythrose 4-phosphate + H2O => Phosphate + D-erythrose  (cytosol)
   Genes: 222.273.peg.3441

156. Ribulose-5-Phosphate Phosphatase
   D-Ribulose 5-phosphate + H2O => D-Ribulose + Phosphate  (cytosol)
   Genes: 222.273.peg.3441

157. 3-sulfolactaldehyde reductase
   Sulpholactaldehyde + H+ + Nicotinamide adenine dinucleotide - reduced => Nicotinamide adenine dinucleotide + 2,3-Dihydroxypropane-1-sulfonate  (cytosol)
   Genes: 222.273.peg.2679

158. 3-phosphohydroxypyruvate phosphatase
   H2O + 3-Phosphohydroxypyruvate => Phosphate + Hydroxypyruvate  (cytosol)
   Genes: 222.273.peg.1597

159. Hydroxypyruvate reductase (NADPH), EC 1.1.1, 1.1.1.79, 1.1.1.81
   H+ + Hydroxypyruvate + Nicotinamide adenine dinucleotide phosphate - reduced => Nicotinamide adenine dinucleotide phosphate + (R)-Glycerate  (cytosol)
   Genes: 222.273.peg.3682 or 222.273.peg.854

160. Hydroxypyruvate reductase (NADH), EC 1.1.1.26, 1.1.1.29, 1.1.1.81
   H+ + Hydroxypyruvate + Nicotinamide adenine dinucleotide - reduced => Nicotinamide adenine dinucleotide + (R)-Glycerate  (cytosol)
   Genes: 222.273.peg.854 or 222.273.peg.3682

161. L-rhamnonate dehydratase
   L-rhamnonate <=> 2-dehydro-3-deoxy-L-rhamnonate + H2O  (cytosol)
   Genes: 222.273.peg.4587

162. ?-D-ribose 1-methylphosphonate 5-triphosphate synthase
   Methylphosphonic acid + ATP => ?-D-ribose-1-methylphosphonate-5-triphosphate + Adenine  (cytosol)
   Genes: 222.273.peg.4870

163. RPnTP hydrolase
   ?-D-ribose-1-methylphosphonate-5-triphosphate + H2O => H+ + ?-D-ribose-1-methylphosphonate 5-phosphate + Diphosphate  (cytosol)
   Genes: 222.273.peg.4866

164. Carbon-phosphorous lyase
   ?-D-ribose-1-methylphosphonate 5-phosphate => 5-phospho-?-D-ribose 1,2-cyclic phosphate + Methane  (cytosol)
   Genes: 222.273.peg.4869

165. D-fructose 1-phosphate phosphatase
   D-Fructose 1-phosphate + H2O => D-Fructose + Phosphate  (cytosol)
   Genes: 222.273.peg.3441

166. 3-Hydroxypropanal Dehydrogenase
   Nicotinamide adenine dinucleotide + 3-Hydroxypropanal + H2O => 2 H+ + Nicotinamide adenine dinucleotide - reduced + 3-Hydroxypropanoate  (cytosol)
   Genes: 222.273.peg.2184

167. 2-hydroxycyclohepta-1,4,6-triene-1-carboxyl-CoA thioesterase
   2-hydroxycyclohepta-1,4,6-triene-1-carboxyl-CoA + H2O => 2-hydroxycyclohepta-1,4,6-triene-1-carboxylate + Coenzyme A  (cytosol)
   Genes: 222.273.peg.1466

168. Gamma-glutamyl-gamma-aminobutyric acid hydrolase, EC 3.5.1.94
   Gamma-glutamyl-gamma aminobutyric acid + H2O => L-Glutamate + 4-Aminobutanoate  (cytosol)

169. Gamma glutamyl putrescine synthase, EC 6.3.1.11
   ATP + L-Glutamate + Putrescine => H+ + ADP + Phosphate + Gamma-glutamyl-putrescine  (cytosol)
   Genes: 222.273.peg.6044

170. Gamma glutamyl putrescine oxidase
   O2 + Gamma-glutamyl-putrescine + H2O => Ammonium + Hydrogen peroxide + Gamma-glutamyl-gamma-butyraldehyde  (cytosol)
   Genes: 222.273.peg.4578

171. Gamma-glutamyl-gamma aminobutyric acid dehydrogenase, EC 1.2.1.-
   Nicotinamide adenine dinucleotide phosphate + H2O + Gamma-glutamyl-gamma-butyraldehyde <=> Gamma-glutamyl-gamma aminobutyric acid + 2 H+ + Nicotinamide adenine dinucleotide phosphate - reduced  (cytosol)
   Genes: 222.273.peg.2184

Genes: 222.273.peg.2242, 222.273.peg.4349, 222.273.peg.5512, 222.273.peg.994, 222.273.peg.577, 222.273.peg.3903, 222.273.peg.4343, 222.273.peg.5351, 222.273.peg.5742, 222.273.peg.1748, 222.273.peg.1746, 222.273.peg.1747, 222.273.peg.4225, 222.273.peg.444, 222.273.peg.5278, 222.273.peg.3091, 222.273.peg.6042, 222.273.peg.2420, 222.273.peg.3998, 222.273.peg.551, 222.273.peg.2909, 222.273.peg.1039, 222.273.peg.4341, 222.273.peg.5340, 222.273.peg.5479, 222.273.peg.5905, 222.273.peg.4402, 222.273.peg.1028, 222.273.peg.628, 222.273.peg.3010, 222.273.peg.5583, 222.273.peg.4820, 222.273.peg.4188, 222.273.peg.4285, 222.273.peg.547, 222.273.peg.1443, 222.273.peg.1444, 222.273.peg.4860, 222.273.peg.552, 222.273.peg.5288, 222.273.peg.404, 222.273.peg.3682, 222.273.peg.2198, 222.273.peg.5492, 222.273.peg.5584, 222.273.peg.854, 222.273.peg.4908, 222.273.peg.917, 222.273.peg.5172, 222.273.peg.2259, 222.273.peg.5693, 222.273.peg.5663, 222.273.peg.1435, 222.273.peg.1431, 222.273.peg.3008, 222.273.peg.945, 222.273.peg.4714, 222.273.peg.4282, 222.273.peg.1478, 222.273.peg.1479, 222.273.peg.5608, 222.273.peg.2725, 222.273.peg.4906, 222.273.peg.5298, 222.273.peg.463, 222.273.peg.1477, 222.273.peg.6079, 222.273.peg.2943, 222.273.peg.4477, 222.273.peg.4583, 222.273.peg.5491, 222.273.peg.1611, 222.273.peg.3325, 222.273.peg.2039, 222.273.peg.857, 222.273.peg.2524, 222.273.peg.2184, 222.273.peg.313, 222.273.peg.4876, 222.273.peg.6044, 222.273.peg.3441, 222.273.peg.1932, 222.273.peg.933, 222.273.peg.405, 222.273.peg.4654, 222.273.peg.1476, 222.273.peg.1661, 222.273.peg.2637, 222.273.peg.5493, 222.273.peg.4578, 222.273.peg.5651, 222.273.peg.5652, 222.273.peg.4738, 222.273.peg.967, 222.273.peg.900, 222.273.peg.3134, 222.273.peg.5412, 222.273.peg.2398, 222.273.peg.5120, 222.273.peg.616, 222.273.peg.1609, 222.273.peg.4337, 222.273.peg.461, 222.273.peg.462, 222.273.peg.619, 222.273.peg.966, 222.273.peg.989, 222.273.peg.2407, 222.273.peg.3063, 222.273.peg.3516, 222.273.peg.3725, 222.273.peg.3857, 222.273.peg.4368, 222.273.peg.4386, 222.273.peg.4817, 222.273.peg.2048, 222.273.peg.125, 222.273.peg.2440, 222.273.peg.3517, 222.273.peg.3850, 222.273.peg.4142, 222.273.peg.4149, 222.273.peg.4367, 222.273.peg.4371, 222.273.peg.4657, 222.273.peg.3978, 222.273.peg.867, 222.273.peg.5107, 222.273.peg.4419, 222.273.peg.4594, 222.273.peg.4434, 222.273.peg.2701, 222.273.peg.5440, 222.273.peg.1610, 222.273.peg.1495, 222.273.peg.5852, 222.273.peg.72, 222.273.peg.3337, 222.273.peg.4016, 222.273.peg.1215, 222.273.peg.2679, 222.273.peg.4869, 222.273.peg.1597, 222.273.peg.4587, 222.273.peg.4870, 222.273.peg.4866, 222.273.peg.1466, 222.273.peg.466, 222.273.peg.1603, 222.273.peg.4284, 222.273.peg.5600, 222.273.peg.467, 222.273.peg.2393, 222.273.peg.4370, 222.273.peg.4706

Subsystem: Alternate Carbon Metabolism